Path2Models BMID000000142206: Cyanoamino acid metabolism
Organism: Bacillus thuringiensis HD-789
4 reactions and 8 genes.
The model assigns no subsystems; reactions are grouped by the KEGG pathway of their KEGG reaction, so a group may be only a fragment of its pathway. Arrows are two-way because the pipeline did not curate directions.

1. 5,10-Methylenetetrahydrofolate:glycine hydroxymethyltransferase, EC 2.1.2.1
   (6R)-5,10-methylenetetrahydrofolate + H2O + glycine ⇌ L-serine + (6S)-5,6,7,8-tetrahydrofolate  (intracellular)
   Genes: BTF1_24960 or BTF1_19510

2. Formamide amidohydrolase, EC 3.5.1.49
   formamide + H2O ⇌ NH4(+) + formate  (intracellular)
   Genes: BTF1_17995

3. L-aspartate:ammonia ligase (AMP-forming), EC 6.3.1.1, 6.3.5.4
   H(+) + diphosphate(3-) + AMP + L-asparagine zwitterion ⇌ NH4(+) + ATP + L-aspartate(1-)  (intracellular)
   Genes: BTF1_06485 or BTF1_03460 or BTF1_05180 or BTF1_06230 or BTF1_08530

4. L-Asparagine amidohydrolase, EC 3.5.1.1, 3.5.1.38, 3.5.5.4
   NH4(+) + L-aspartate(1-) ⇌ L-asparagine zwitterion + H2O  (intracellular)
   Genes: BTF1_05180 or BTF1_03460 or BTF1_06230 or BTF1_06485 or BTF1_08530